765963.4 (emmamglass/Bacterial_Pathogens_GENRE_Database): Terpenoid backbone biosynthesis
Organism: Helicobacter pylori PeCan4
12 reactions and 11 genes.
The model file names no subsystems; reactions are grouped by the subsystem or pathway that their identifiers have in BiGG, VMH, KEGG or MetaCyc, so a group may be only a fragment of its pathway.
Identifiers like hpc:HPPC_03155 are KEGG genes, often of other species, which seem to stand in for this genome's matching genes.

1. (E)-4-hydroxy-3-methylbut-2-en-1-yl-diphosphate:oxidized ferredoxin (rxn32619_c), EC 1.17.7.1
   2-C-methyl-D-erythritol2-4-cyclodiphosphate + 2 H+ + 2 Reducedferredoxin <-> 1-Hydroxy-2-methyl-2-butenyl 4-diphosphate + H2O + 2 Oxidizedferredoxin  (cytosol)
   Genes: hpc:HPPC_03155

2. (E)-4-hydroxy-3-methylbut-2-en-1-yl diphosphate reductase (rxn26481_c), EC 1.17.1.2
   NADH + H+ + 1-Hydroxy-2-methyl-2-butenyl 4-diphosphate -> DMAPP + H2O + NAD  (cytosol)
   Genes: piv:NCTC13079_00754 or hpl:HPB8_451

3. (2E,6E)-farnesyl diphosphate synthetase (rxn38135_c), EC 2.5.1.1
   Isopentenyldiphosphate + DMAPP -> PPi + H+ + Geranyldiphosphate  (cytosol)
   Genes: hpc:HPPC_04680

4. (2E,6E)-farnesyl diphosphate synthase (rxn38104_c), EC 2.5.1.10
   Geranyldiphosphate + Isopentenyldiphosphate -> PPi + H+ + Farnesyldiphosphate  (cytosol)
   Genes: hpc:HPPC_04680

5. (2E,6E)-Farnesyl-Diphosphate:Isopentenyl-Diphosphate Farnesyltranstransferase (Adding 5 Isopentenyl Units) (rxn09037_c), EC 2.5.1.90
   5 Isopentenyldiphosphate + Farnesyldiphosphate -> Farnesylfarnesylgeraniol + 5 PPi + 5 H+  (cytosol)
   Genes: hpc:HPPC_01215

6. (E)-4-hydroxy-3-methylbut-2-en-1-yl diphosphate reductase (rxn19956_c), EC 1.17.1.2
   NADPH + H+ + 1-Hydroxy-2-methyl-2-butenyl 4-diphosphate -> H2O + NADP + Isopentenyldiphosphate  (cytosol)
   Genes: piv:NCTC13079_00754 or hpl:HPB8_451

7. Di-Trans,Poly-Cis-Decaprenyl-Diphosphate:Isopentenyl-Diphosphate (rxn32376_c), EC 2.5.1.31
   trans,trans,cis-Geranylgeranyl diphosphate + 7 Isopentenyldiphosphate -> 7 PPi + 7 H+ + Bactoprenyl diphosphate  (cytosol)
   Genes: hhq:HPSH169_06065

8. CAAX protease (rxn16686_c), EC 3.4.22.-, 3.4.24.84
   S-Farnesyl protein + H2O <-> Peptide + Protein C-terminal S-farnesyl-L-cysteine  (cytosol)
   Genes: hpc:HPPC_05205 or cgeo:CGEO_1271

9. Cdp-Me Kinase (rxn27525_c), EC 2.7.1.148
   4--cytidine5-diphospho-2-C-methyl-D-erythritol + ATP <-> 2-phospho-4--cytidine5-diphospho-2-C-methyl-D-erythritol + ADP + H+  (cytosol)
   Genes: hpc:HPPC_07035

10. 1-Deoxy-D-xylulose-5-phosphate isomeroreductase (rxn19646_c), EC 1.1.1.267
   2-C-methyl-D-erythritol4-phosphate + NADP <-> NADPH + H+ + 1-deoxy-D-xylulose5-phosphate  (cytosol)
   Genes: hpc:HPPC_01080

11. 2-C-methyl-D-erythritol 2,4-cyclodiphosphate synthase (rxn28646_c), EC 4.6.1.12
   CMP + 2-C-methyl-D-erythritol2-4-cyclodiphosphate -> 2-phospho-4--cytidine5-diphospho-2-C-methyl-D-erythritol  (cytosol)
   Genes: hpc:HPPC_02155

12. (R)-Mevalonate:NAD+ oxidoreductase (CoA-acetylating) (rxn01500_c), EC 1.1.1.88
   Mevalonic acid + 2 NAD + CoA <-> 2 NADH + 2 H+ + HMG-CoA  (cytosol)